Macromolecular Synthesis in Bacillus subtilis subsp. subtilis str. 168 (part 1 of 6)
Subsystem of Model Exported from COBRA Toolbox (linnsandvik/Supplementary-data-Master-thesis), a genome-scale metabolic model of Bacillus subtilis subsp. subtilis str. 168. It holds 1742 reactions and 1146 genes.

1. 5-Aminolevulinate hydro-lyase(adding 5-aminolevulinate and
   2 C00430 => 2 C00001 + C00080 + C00931  (cytoplasm)
   Genes: hemB

2. Pyrophosphate phosphohydrolase
   C00013 + C00001 => 2 C00009 + 2 C00080  (cytoplasm)
   Genes: ppaC or ppaX

3. Urea-1-carboxylate amidohydrolase
   C00001 + 3 C00080 + C01010 => 2 C00011 + 2 C00014  (cytoplasm)
   Genes: pxpB

4. Carbonic acid hydro-lyase
   C00080 + C00288 <=> C00001 + C00011  (cytoplasm)
   Genes: ytiB or yvdA

5. 3-Oxopropanoate:NAD+ oxidoreductase (decarboxylating,
   C00003 + C00010 + C00222 <=> C00011 + C00004 + C00024  (cytoplasm)
   Genes: iolA

6. Acetyl-CoA:orthophosphate acetyltransferase
   C00009 + C00080 + C00024 <=> C00010 + C00227  (cytoplasm)
   Genes: pta

7. Acetyl phosphate phosphohydrolase
   C00001 + C00227 => C00009 + 2 C00080 + C00033  (cytoplasm)
   Genes: acyP

8. Acetate:CoA ligase (AMP-forming)
   C00080 + C00002 + C00010 + C00033 => C00013 + C00020 + C00024  (cytoplasm)
   Genes: ytcI or acsA

9. ATP:AMP phosphotransferase
   C00002 + C00020 => 2 C00008  (cytoplasm)
   Genes: adk

10. ATP:pyruvate O2-phosphotransferase
   C00008 + C00074 => C00022 + C00002  (cytoplasm)
   Genes: pyk

11. ATP phosphohydrolase (protein-secreting)
   C00001 + C00002 => C00009 + C00080 + C00008  (cytoplasm)

12. Succinate:CoA ligase (ADP-forming)
   C00002 + C00010 + C00042 <=> C00009 + C00008 + C00091  (cytoplasm)
   Genes: sucC and sucD

13. ATP:3-phospho-D-glycerate 1-phosphotransferase
   C00080 + C00002 + C00197 <=> C00008 + C00236  (cytoplasm)
   Genes: pgk

14. D-Glyceraldehyde-3-phosphate:NAD+ oxidoreductase(phosphorylating)
   C00009 + C00003 + C00118 <=> C00004 + C00236  (cytoplasm)
   Genes: gapA

15. D-Glyceraldehyde-3-phosphate:NADP+ oxidoreductase(phosphorylating)
   C00005 + C00236 => C00009 + C00006 + C00118  (cytoplasm)
   Genes: gapB

16. D-Glyceraldehyde-3-phosphate ketol-isomerase
   C00118 <=> C00111  (cytoplasm)
   Genes: tpiA or iolH

17. sn-Glycerol-3-phosphate:NAD+ 2-oxidoreductase
   C00003 + C00093 <=> C00080 + C00004 + C00111  (cytoplasm)
   Genes: gpsA

18. Glycerone phosphate phosphohydrolase (alkaline optimum)
   C00001 + C00111 => C00009 + C00080 + C00184  (cytoplasm)
   Genes: phoB or phoA

19. Glycerol:NAD+ oxidoreductase
   C00003 + C00116 <=> C00080 + C00004 + C00184  (cytoplasm)

20. Dihydroxyacetone transport via facilitated diffusion
   C00184 [extracellular] <=> C00184 [cytoplasm]

21. pyruvate:thiamin diphosphate acetaldehydetransferase
   C00080 + C00022 + C00068 => C00011 + C05125  (cytoplasm)
   Genes: (pdhA and pdhB) or (ilvH and ilvB) or alsS

22. 2-Acetolactate pyruvate-lyase (carboxylating)
   C00068 + C00900 <=> C00022 + C05125  (cytoplasm)
   Genes: (ilvH and ilvB) or alsS

23. 2-(alpha-Hydroxyethyl)thiamine diphosphate:lipoamide
   C05125 + C15972 <=> C00068 + C16255  (cytoplasm)
   Genes: pdhA and pdhB

24. acetyl-CoA:enzyme N6-(dihydrolipoyl)lysine S-acetyltransferase
   C00024 + C15973 <=> C00010 + C16255  (cytoplasm)
   Genes: pdhC

25. Acetyl-CoA:acetyl-CoA C-acetyltransferase
   2 C00024 <=> C00010 + C00332  (cytoplasm)
   Genes: yhfS or mmgA or fadA

26. Succinyl-CoA:3-oxo-acid CoA-transferase
   C00091 + C00164 <=> C00332 + C00042  (cytoplasm)
   Genes: scoB and scoA

27. Butanoyl-CoA:acetoacetate CoA-transferase
   C00164 + C00136 <=> C00332 + C00246  (cytoplasm)
   Genes: scoB and scoA

28. (S)-3-Hydroxybutanoyl-CoA:NAD+ oxidoreductase
   C00003 + C01144 <=> C00080 + C00004 + C00332  (cytoplasm)
   Genes: fadN

29. (S)-3-Hydroxybutanoyl-CoA:NADP+ oxidoreductase
   C00006 + C01144 <=> C00080 + C00005 + C00332  (cytoplasm)
   Genes: mmgB

30. (S)-3-Hydroxy-3-methylglutaryl-CoA acetoacetyl-CoA-lyase
   C00001 + C00024 + C00332 => C00080 + C00010 + C00356  (cytoplasm)
   Genes: pksG

31. Succinyl-CoA:glycine C-succinyl-transferase(decarboxylating)
   C00024 + C00037 <=> C00010 + C03508  (cytoplasm)
   Genes: kbl

32. acetyl-CoA:phosphate acetyltransferase
   C00009 + C00080 + C00100 <=> C00010 + C02876  (cytoplasm)
   Genes: pta

33. Propanoyl-CoA:acetyl-CoA C-acyltransferase
   C00024 + C00100 <=> C00010 + C03344  (cytoplasm)
   Genes: fadA or yhfS or mmgA

34. (2S,3S)-3-hydroxy-2-methylbutanoyl-CoA:NAD+ oxidoreductase
   C00003 + C04405 <=> C00080 + C00004 + C03344  (cytoplasm)
   Genes: fadN

35. L-Glutamate:ferredoxin oxidoreductase (transaminating)
   2 C00025 + C00139 <=> 2 C00080 + C00064 + C00026 + C00138  (cytoplasm)
   Genes: yerD

36. L-Glutamate:NADP+ oxidoreductase (transaminating)
   C00080 + C00064 + C00026 + C00005 => 2 C00025 + C00006  (cytoplasm)
   Genes: gltB and gltA

37. ATP:L-glutamate 5-phosphotransferase
   C00080 + C00025 + C00002 => C00008 + C03287  (cytoplasm)
   Genes: proB or proJ

38. Ribonucleotide reductase: ADP
   C00008 + C00342 => C00001 + C00206 + C00343  (cytoplasm)
   Genes: (nrdE and nrdF and nrdI) or (nrdE and nrdF and nrdFB and nrdEB and nrdI)

39. Hexosaminidase
   C00001 + C01674 <=> 2 C00140  (cytoplasm)
   Genes: nagZ

40. D-Mannitol:NAD+ 2-oxidoreductase
   C00140 + C00002 => C00008 + C00357  (cytoplasm)

41. glycogen synthase (ADPGlc), EC 2.4.1.21
   C00498 + cpd15302 <=> C00008 + C00182  (cytoplasm)
   Genes: glgA

42. ATP synthase (four protons for one ATP), EC 3.6.3.14, 7.1.2.2
   4 C00080 [extracellular] + C00009 [cytoplasm] + C00008 [cytoplasm] => C00001 [cytoplasm] + 3 C00080 [cytoplasm] + C00002 [cytoplasm]
   Genes: atpC and atpD and atpG and atpA and atpH and atpF and atpE and atpB and atpI

43. ATP pyrophosphate-lyase (cyclizing)
   C00002 => C00013 + C00575  (cytoplasm)
   Genes: yjbK

44. UTP:alpha-D-glucose-1-phosphate uridylyltransferase
   C00075 + C00103 <=> C00013 + C00029  (cytoplasm)
   Genes: yngB or ytdA or Bsu3567 or gtaB

45. UTP:N-acetyl-alpha-D-glucosamine-1-phosphate uridylyltransferase
   C00075 + C04501 <=> C00013 + C00043  (cytoplasm)
   Genes: glmU

46. UTP:alpha-D-hexose-1-phosphate uridylyltransferase
   C00075 + C00446 <=> C00013 + C00052  (cytoplasm)
   Genes: galT

47. CTP:sn-glycerol-3-phosphate cytidylyltransferase
   C00063 + C00093 <=> C00013 + C00513  (cytoplasm)
   Genes: tagD

48. CDP-glycerol:poly(glycerophosphate) glycerophosphotransferase, EC 2.7.8.12
   45 C00513 + C04881 <=> 45 C00055 + cpd15661  (cytoplasm)
   Genes: tagB and tagF

49. D-alanine-poly(phosphoribitol) ligase, EC 6.1.1.13
   45 C00002 + 45 C00133 + cpd15661 => 45 C00013 + 45 C00020 + cpd15663  (cytoplasm)
   Genes: dltA and dltB and dltC and dltD

50. Teichoic acid (D-alanine substituted) export, EC 3.6.3.40
   cpd15663 + cpd15666 <=> C00348 + cpd15668  (cytoplasm)
   Genes: tagH and tagG

51. UDPMurAc(oyl-L-Ala-D-gamma-Glu-L-Lys-D-Ala-D-Ala):undecaprenyl-
   C04882 + C00348 <=> C00105 + C05897  (cytoplasm)
   Genes: mraY

52. ATP:nucleoside-phosphate phosphotransferase
   C00002 + C00105 => C00008 + C00015  (cytoplasm)
   Genes: pyrH

53. ATP:nucleoside-diphosphate phosphatransferase
   C00002 + C00015 => C00008 + C00075  (cytoplasm)
   Genes: ndk

54. UTP:cytidine 5'-phosphotransferase
   C00075 + C00475 => C00015 + C00055  (cytoplasm)
   Genes: udk

55. Cytidine-5'-monophosphate phosphohydrolase
   C00001 + C00055 => C00009 + C00080 + C00475  (cytoplasm)
   Genes: yfkN or pynN

56. ATP:cytidine 5'-phosphotransferase
   C00002 + C00475 => C00008 + C00055  (cytoplasm)
   Genes: udk

57. ATP:CMP phosphotransferase
   C00002 + C00055 => C00008 + C00112  (cytoplasm)
   Genes: cmk

58. ATP:nucleoside-diphosphate phosphatransferase
   C00002 + C00112 => C00008 + C00063  (cytoplasm)
   Genes: ndk

59. CTP:D-glucose-1-phosphate cytidylyltransferase
   C00103 + C00063 <=> C00013 + C00501  (cytoplasm)
   Genes: spmH

60. CDPglucose 4,6-hydro-lyase
   C00501 => C00001 + C01219  (cytoplasm)
   Genes: spmG

61. alpha-D-Glucoside glucohydrolase
   C00001 + C00208 <=> 2 C00267  (cytoplasm)
   Genes: yugT

62. R06088
   C00001 + C00089 <=> C00267 + C00095  (cytoplasm)
   Genes: yugT

63. ATP:D-fructose 6-phosphotransferase
   C00002 + C00095 => C00008 + C05345  (cytoplasm)
   Genes: gmuE or ydjE

64. L-Glutamine:D-fructose-6-phosphate aminotransferase (hexose
   C00064 + C05345 <=> C00025 + C00352  (cytoplasm)
   Genes: glmS

65. D-Glucosamine-6-phosphate ketol-isomerase(deaminating)
   C00001 + C00352 => C00014 + C05345  (cytoplasm)
   Genes: gamA or nagBA

66. D-mannose-6-phosphate aldose-ketose-isomerase
   C00275 <=> C05345  (cytoplasm)
   Genes: manA or pmiA or gmuF

67. Sedoheptulose-7-phosphate:D-glyceraldehyde-3-phosphate
   C00118 + C05382 <=> C05345 + C00279  (cytoplasm)
   Genes: tal

68. Phosphoenolpyruvate:D-erythrose-4-phosphate
   C00001 + C00074 + C00279 => C00009 + C00080 + C04691  (cytoplasm)
   Genes: aroX

69. 2-Dehydro-3-deoxy-D-arabino-heptonate 7-phosphate phosphate-lyase
   C04691 => C00009 + C00080 + C00944  (cytoplasm)
   Genes: aroB

70. 3-Dehydroquinate hydro-lyase
   C00944 => C00001 + C02637  (cytoplasm)
   Genes: aroC or yqhS

71. Shikimate:NADP+ 5-oxidoreductase
   C00006 + C00493 <=> C00080 + C00005 + C02637  (cytoplasm)
   Genes: aroE

72. Urea amidohydrolase
   C00001 + 2 C00080 + C00086 => C00011 + 2 C00014  (cytoplasm)
   Genes: ureC and ureB and ureA

73. (S)-Methylmalonate semialdehyde:NAD+ oxidoreductase (CoA-propanoylating)
   C00003 + C00010 + C06002 <=> C00011 + C00004 + C00100  (cytoplasm)
   Genes: iolA

74. 7,8-Diaminononanoate:carbon-dioxide cyclo-ligase
   C00011 + C00002 + C01037 => C00009 + 3 C00080 + C00008 + C01909  (cytoplasm)
   Genes: bioD

75. Biotin synthase, EC 2.8.1.6
   C00019 + C01909 + C00087 => C00080 + C00073 + C05198 + C00120  (cytoplasm)
   Genes: bioB

76. coproporphyrinogen-III:S-adenosyl-L-methionine
   2 C00019 + C03263 <=> 2 C00011 + 2 C00073 + C01079 + 2 C05198  (cytoplasm)
   Genes: hemN or hemZ

77. Uroporphyrinogen-III carboxy-lyase
   4 C00080 + C01051 <=> 4 C00011 + C03263  (cytoplasm)
   Genes: hemE

78. carbamate hydro-lyase
   2 C00080 + C01563 <=> C00011 + C00014  (cytoplasm)

79. CO2 transport via diffusion
   C00011 [extracellular] <=> C00011 [cytoplasm]

80. Phosphatidylserine decarboxylase (n-C14:0), EC 4.1.1.65
   2 C00080 + cpd15553 <=> C00011 + cpd15529  (cytoplasm)
   Genes: psd

81. Phosphatidylserine decarboxylase (n-C16:0), EC 4.1.1.65
   2 C00080 + cpd15555 <=> C00011 + cpd15531  (cytoplasm)
   Genes: psd

82. Phosphatidylserine decarboxylase (n-C18:0), EC 4.1.1.65
   2 C00080 + cpd15557 <=> C00011 + cpd15533  (cytoplasm)
   Genes: psd

83. isoheptadecanoyl-phosphatidylserine decarboxylase, EC 4.1.1.65
   2 C00080 + cpd15689 <=> C00011 + cpd15695  (cytoplasm)
   Genes: psd

84. anteisoheptadecanoyl-phosphatidylserine decarboxylase, EC 4.1.1.65
   2 C00080 + cpd15690 <=> C00011 + cpd15696  (cytoplasm)
   Genes: psd

85. isotetradecanoyl-phosphatidylserine decarboxylase, EC 4.1.1.65
   2 C00080 + cpd15691 <=> C00011 + cpd15697  (cytoplasm)
   Genes: psd

86. isopentadecanoyl-phosphatidylserine decarboxylase, EC 4.1.1.65
   2 C00080 + cpd15692 <=> C00011 + cpd15698  (cytoplasm)
   Genes: psd

87. anteisopentadecanoyl-phosphatidylserine decarboxylase, EC 4.1.1.65
   2 C00080 + cpd15693 <=> C00011 + cpd15699  (cytoplasm)
   Genes: psd

88. isohexadecanoyl-phosphatidylserine decarboxylase, EC 4.1.1.65
   2 C00080 + cpd15694 <=> C00011 + cpd15700  (cytoplasm)
   Genes: psd

89. Lipid composition reaction (B. subtilis)
   0.005699 cpd15536 + 0.02308 cpd15538 + 0.007846 cpd15540 + 0.01816 cpd15529 + 0.07327 cpd15531 + 0.02483 cpd15533 + 0.006735 cpd15736 + 0.004053 cpd15715 + 0.02855 cpd15734 + 0.008216 cpd15740 + 0.1262 cpd15696 + 0.02224 cpd15743 + 0.01074 cpd15727 + 0.0002781 cpd15799 + 0.05369 cpd15695 + 0.008684 cpd15697 + 0.1459 cpd15698 + 0.2473 cpd15699 + 0.0341 cpd15700 + 0.008709 cpd15707 + 0.002095 cpd15708 + 0.003029 cpd15709 + 0.006468 cpd15710 + 0.0152 cpd15711 + 0.001002 cpd15712 + 0.0171 cpd15713 + 0.02897 cpd15714 + 0.01694 cpd15722 + 0.03982 cpd15723 + 0.002726 cpd15724 + 0.04589 cpd15725 + 0.07776 cpd15726 + 0.01447 cpd15728 + 0.003517 cpd15729 + 0.004989 cpd15730 + 0.0107 cpd15731 + 0.02515 cpd15732 + 0.001682 cpd15733 + 0.04838 cpd15735 + 0.01119 cpd15737 + 0.00276 cpd15738 + 0.003807 cpd15739 + 0.01931 cpd15741 + 0.00132 cpd15742 + 0.03768 cpd15744 + 0.005208 cpd15745 + 0.002845 cpd15782 + 0.0006934 cpd15783 + 0.0009777 cpd15784 + 0.0021 cpd15785 + 0.004935 cpd15786 + 0.0003316 cpd15787 + 0.005621 cpd15788 + 0.009523 cpd15789 + 0.001324 cpd15790 + 0.0005977 cpd15791 + 0.0001484 cpd15792 + 0.0002022 cpd15793 + 0.0004375 cpd15794 + 0.001028 cpd15795 + 0.001192 cpd15797 + 0.002019 cpd15798 <=> cpd15800  (cytoplasm)

90. Deamino-NAD+:ammonia ligase (AMP-forming)
   C00014 + C00002 + C00857 => C00013 + C00003 + C00020  (cytoplasm)
   Genes: nadE

91. Adenosine 5'-monophosphate phosphohydrolase
   C00001 + C00020 => C00009 + C00080 + C00212  (cytoplasm)
   Genes: yfkN or pynN

92. S-Adenosyl-L-homocysteine hydrolase
   C00001 + C00021 <=> C00212 + C00155  (cytoplasm)

93. Adenosine:orthophosphate ribosyltransferase
   C00009 + C00080 + C00212 <=> C00147 + C00620  (cytoplasm)
   Genes: pupG or deoD

94. AMP:pyrophosphate phosphoribosyltransferase
   C00147 + C00119 => C00013 + C00020  (cytoplasm)
   Genes: apt

95. N6-(1,2-Dicarboxyethyl)AMP AMP-lyase
   C03794 <=> C00020 + C00122  (cytoplasm)
   Genes: purB

96. rxn07585
   C16238 + C16240 <=> C00080 + C00020 + C16237  (cytoplasm)
   Genes: lipM

97. AMP transport in/out via proton symport
   C00020 [extracellular] + C00080 [extracellular] <=> C00080 [cytoplasm] + C00020 [cytoplasm]

98. S-Adenosyl-L-methionine carboxy-lyase
   C00080 + C00019 => C00011 + C01137  (cytoplasm)
   Genes: speD

99. S-Adenosylmethioninamine:putrescine 3-aminopropyltransferase
   C01137 + C00134 <=> C00080 + C00170 + C00315  (cytoplasm)
   Genes: speE

100. Methylthioadenosine methylthioribohydrolase
   C00001 + C00170 <=> C00147 + C03089  (cytoplasm)
   Genes: mtnN

101. ATP:S5-methyl-5-thio-D-ribose 1-phosphotransferase
   C00002 + C03089 => C00008 + C04188  (cytoplasm)
   Genes: mtnK

102. 5-Methylthio-5-deoxy-D-ribose-1-phosphate ketol-isomerase
   C04188 <=> C04582  (cytoplasm)
   Genes: mtnA

103. S-Methyl-5-thio-D-ribulose-1-phosphate hydro-lyase
   C04582 => C00001 + C15650  (cytoplasm)
   Genes: mtnB

104. Porphobilinogen ammonia-lyase (polymerizing)
   C00001 + 4 C00931 => 4 C00014 + C01024  (cytoplasm)
   Genes: hemC

105. Hydroxymethylbilane hydro-lyase(cyclizing)
   C01024 <=> C00001 + C01051  (cytoplasm)
   Genes: hemD or nasF or yjjA

106. ATP:L-methione S-adenosyltransferase
   C00001 + C00002 + C00073 => C00013 + C00009 + C00019  (cytoplasm)
   Genes: metK

107. Pyruvate:oxygen 2-oxidoreductase (phosphorylating)
   C00009 + 2 C00080 + C00007 + C00022 => C00011 + C00027 + C00227  (cytoplasm)
   Genes: poxB

108. hydrogen-peroxide:hydrogen-peroxide oxidoreductase
   2 C00027 => 2 C00001 + C00007  (cytoplasm)
   Genes: katX or katE or katA

109. Adenosine 3',5'-bisphosphate 3'(2')-phosphohydrolase
   C00001 + C00054 => C00009 + C00080 + C00020  (cytoplasm)

110. L-Glutamate:NAD+ oxidoreductase (deaminating)
   C00001 + C00025 + C00003 <=> C00080 + C00014 + C00026 + C00004  (cytoplasm)
   Genes: gudB or rocG

111. L-Alanine:2-oxoglutarate aminotransferase
   C00026 + C00041 <=> C00022 + C00025  (cytoplasm)

112. L-Glutamate 5-semialdehyde:NAD+ oxidoreductase
   C00001 + C00003 + C01165 <=> 2 C00080 + C00025 + C00004  (cytoplasm)
   Genes: rocA or putC

113. 2,5-dioxopentanoate:NADP+ 5-oxidoreductase
   C00001 + C00006 + C00433 <=> 2 C00080 + C00026 + C00005  (cytoplasm)
   Genes: gucD

114. 2-Oxoglutarate carboxy-lyase
   C00080 + C00026 => C00011 + C00232  (cytoplasm)
   Genes: menD

115. Succinate-semialdehyde:NADP+ oxidoreductase
   C00001 + C00006 + C00232 <=> 2 C00080 + C00005 + C00042  (cytoplasm)
   Genes: gabD

116. Oxalosuccinate:NADP+ oxidoreductase (decarboxylating)
   C00080 + C05379 => C00011 + C00026  (cytoplasm)
   Genes: icd

117. L-Aspartate:2-oxoglutarate aminotransferase
   C00026 + C00049 <=> C00025 + C00036  (cytoplasm)
   Genes: aspB or bacF or yhdR

118. L-Glutamate:ammonia ligase (ADP-forming)
   C00014 + C00025 + C00002 => C00009 + C00080 + C00064 + C00008  (cytoplasm)
   Genes: glnA

119. UDPglucose:NAD+ oxidoreductase
   C00001 + 2 C00003 + C00029 <=> 3 C00080 + 2 C00004 + C00167  (cytoplasm)
   Genes: tuaD or ytcA or uglF

120. Protoporphyrin ferro-lyase
   C14818 + C02191 <=> 2 C00080 + C00032  (cytoplasm)
   Genes: hemH

121. ATP:acetate phosphotransferase
   C00080 + C00002 + C00033 => C00008 + C00227  (cytoplasm)
   Genes: ackA

122. ATP:oxaloacetate carboxy-lyase (transphosphorylating)
   C00080 + C00002 + C00036 => C00011 + C00008 + C00074  (cytoplasm)
   Genes: pckA

123. 2-Phospho-D-glycerate hydro-lyase
   C00631 <=> C00001 + C00074  (cytoplasm)
   Genes: eno

124. S-Adenosyl-L-homocysteine homocysteinylribohydrolase
   C00001 + C00021 <=> C00147 + C03539  (cytoplasm)
   Genes: mtnN

125. Adenine aminohydrolase
   C00001 + C00080 + C00147 => C00014 + C00262  (cytoplasm)
   Genes: adeC or yerA

126. IMP:pyrophosphate phosphoribosyltransferase
   C00119 + C00262 => C00013 + C00130  (cytoplasm)
   Genes: hprT

127. Inosine 5'-monophosphate phosphohydrolase
   C00001 + C00130 => C00009 + C00080 + C00294  (cytoplasm)
   Genes: yfkN or pynN

128. (S)-malate:NAD+ oxidoreductase
   C00003 + C00149 <=> C00080 + C00004 + C00036  (cytoplasm)
   Genes: yjmC or mdh

129. L-Alanine:NAD+ oxidoreductase (deaminating)
   C00001 + C00003 + C00041 <=> C00080 + C00014 + C00022 + C00004  (cytoplasm)
   Genes: ald

130. meso-2,6-Diaminoheptanedioate carboxy-lyase
   C00080 + C00680 => C00011 + C00047  (cytoplasm)
   Genes: lysA

131. L-Lysine 2,3-aminomutase
   C00047 <=> C01142  (cytoplasm)
   Genes: kamA

132. L-Lysine carboxy-lyase
   C00080 + C00047 => C00011 + C01672  (cytoplasm)
   Genes: yaaO or yvdD

133. L-Lysine:tRNALys ligase (AMP-forming)
   C00002 + C00047 + C01646 => C00013 + C00020 + C01931  (cytoplasm)
   Genes: lysS

134. Protein synthesis (B. subtilis)
   0.2097 C02839 + 0.5051 C00886 + 0.3653 C02163 + 0.2801 C03402 + 0.1073 C03125 + 0.7723 C02412 + 0.1546 C02988 + 0.5107 C03127 + 0.6555 C02047 + 0.6114 C01931 + 0.2145 C02430 + 0.3329 C03511 + 0.3041 C02702 + 0.4091 C02553 + 0.3526 C02992 + 0.1028 C03512 + 0.5807 C02554 + 0.4928 C02282 + 0.4928 C02987 + 0.2801 C02984 <=> 0.2097 C00787 + 0.5051 C01635 + 0.3653 C01636 + 0.2801 C01637 + 0.1073 C01639 + 0.4928 C01640 + 0.7723 C01642 + 0.1546 C01643 + 0.5107 C01644 + 0.6555 C01645 + 0.6114 C01646 + 0.2145 C01647 + 0.3329 C01648 + 0.3041 C01649 + 0.4091 C01650 + 0.3526 C01651 + 0.1028 C01652 + 0.5807 C01653 + 0.4928 C01641 + 0.2801 C01638 + C00017  (cytoplasm)
   Genes: tilS and rpmGB and rplA and rplJ and rplL and rpsL and rpsG and rpsJ and rplC and rplD and rplW and rplB and rpsS and rplV and rpsC and rplP and rpmC and rpsQ and rplNA and rplX and rplE and rpsNA and rpsH and rplF and rplR and rpsE and rpmD and rplO and rpmJ and rpsM and rpsK and rplQ and rplM and rpsI and rpmF and rpmB and rpsP and rplS and rpsB and rpsO and rpmGA and rpsU and rpsT and rpmA and rplU and rplT and rpmI and rpsD and rpmEA and rplI and rpsR and rpsF and rpmH and fmt

135. L-Alanine:tRNA(Ala) ligase (AMP-forming)
   C00002 + C00041 + C01635 => C00013 + C00020 + C00886  (cytoplasm)
   Genes: alaS

136. Nicotinate D-ribonucleotide:pyrophosphate phosphoribosyltransferase
   C00013 + C01185 <=> C00080 + C00119 + C00253  (cytoplasm)
   Genes: pncB

137. UMP:pyrophosphate phosphoribosyltransferase
   C00119 + C00106 => C00013 + C00105  (cytoplasm)
   Genes: pyrR or upp

138. dTTP:alpha-D-glucose-1-phosphate thymidylyltransferase
   C00103 + C00459 <=> C00013 + C00842  (cytoplasm)
   Genes: spsI

139. 2-Methyl-4-amino-5-hydroxymethylpyrimidine-diphosphate:4-methyl-5-
   C00080 + C04327 + C04752 <=> C00013 + C01081  (cytoplasm)
   Genes: thiE or tenI or thiC

140. CTP: 2-C-Methyl-D-erythritol 4-phosphate cytidylyltransferase
   C00063 + C11434 <=> C00013 + C11435  (cytoplasm)
   Genes: ispD

141. ATP: 4-(Cytidine 5'-diphospho)-2-C-methyl-D-erythritol
   C00002 + C11435 => C00008 + C11436  (cytoplasm)
   Genes: ispE

142. 2-Phospho-4-(cytidine 5'-diphospho)-2-C-methyl-D-erythritol
   C11436 => C00055 + C11453  (cytoplasm)
   Genes: ispF

143. (E)-4-hydroxy-3-methylbut-2-en-1-yl-diphosphate:protein-disulfide, EC 1.17.4.3
   C02315 + C11453 => C00001 + C02582 + C11811  (cytoplasm)
   Genes: ispG

144. isopentenyl-diphosphate:NAD(P)+ oxidoreductase
   C00080 + C00005 + C11811 => C00001 + C00006 + C00129  (cytoplasm)
   Genes: ispH

145. ATP:pyruvate,water phosphotransferase
   C00001 + C00022 + C00002 => C00009 + C00080 + C00020 + C00074  (cytoplasm)
   Genes: yppS

146. Glycolate:NADP+ oxidoreductase
   C00006 + C00160 <=> C00080 + C00005 + C00048  (cytoplasm)
   Genes: yvcT

147. L-Alanine:glyoxylate aminotransferase
   C00041 + C00048 <=> C00022 + C00037  (cytoplasm)
   Genes: pucG

148. Aminoacetic acid:oxygen oxidoreductase (deaminating)
   C00001 + C00007 + C00037 => C00014 + C00027 + C00048  (cytoplasm)
   Genes: thiO

149. 4-Hydroxy-2-oxoglutarate glyoxylate-lyase
   C05946 <=> C00022 + C00048  (cytoplasm)
   Genes: kdgA

150. Glycolate:NAD+ oxidoreductase
   C00003 + C00160 <=> C00080 + C00004 + C00048  (cytoplasm)
   Genes: yvcT

151. glyoxylate transport in via proton symport
   C00048 [extracellular] + C00080 [extracellular] <=> C00080 [cytoplasm] + C00048 [cytoplasm]

152. aldehyde dehydrogenase (glyoxylate, NAD)
   C00001 + C00003 + C00048 <=> 2 C00080 + C00004 + C00209  (cytoplasm)
   Genes: dhaS or aldY or aldX or vdhT or ywdH

153. Ureidoglycolate amidohydrolase (decarboxylating)
   C00001 + 2 C00080 + C00603 => C00011 + 2 C00014 + C00048  (cytoplasm)

154. UTP:ammonia ligase(ADP-forming)
   C00014 + C00002 + C00075 => C00009 + 2 C00080 + C00008 + C00063  (cytoplasm)
   Genes: pyrG

155. CTP:N-acylneuraminate cytidylyltransferase
   C00063 + C00270 => C00013 + C00128  (cytoplasm)
   Genes: spsG

156. DNA synthesis
   0.884 C00131 + 0.6692 C00286 + 0.8807 C00459 + 0.6684 C00458 <=> 3.1023 C00013 + C00039  (cytoplasm)
   Genes: (dpoL and dnaA and dnaB and dnaC and dnaD and dnaEC and dnaG and dnaI and dnaN and dnaX and holA and holB and ligA and pcrA and polC and priA and ssbA and gyrA and gyrB and hbs and parC and parE and smc and topA and scpA and spcB and bsuMA and yoqV) or (dnaA and dnaB and dnaC and dnaD and dnaEC and dnaG and dnaI and dnaN and dnaX and holA and holB and ligA and pcrA and polC and priA and ssbA and gyrA and gyrB and hbs and parC and parE and smc and topA and scpA and spcB and bsuMA and ligD)

157. CDP-diacylglycerol synthetase (n-C14:0), EC 2.7.7.41
   C00063 + cpd15522 <=> C00013 + cpd15423  (cytoplasm)
   Genes: cdsA

158. Phosphatidylglycerol synthase (n-C14:0), EC 2.7.8.5
   C00093 + cpd15423 <=> C00055 + cpd15543  (cytoplasm)
   Genes: pgsA

159. ITP:cytidine 5'-phosphotransferase
   C00475 + C00081 <=> C00055 + C00104  (cytoplasm)
   Genes: udk

160. CMP transport in/out via proton symport
   C00055 [extracellular] + C00080 [extracellular] <=> C00080 [cytoplasm] + C00055 [cytoplasm]

161. Phosphatidylglycerol synthase (n-C16:0), EC 2.7.8.5
   C00093 + cpd15419 <=> C00055 + cpd15545  (cytoplasm)
   Genes: pgsA

162. Phosphatidylglycerol synthase (n-C18:0), EC 2.7.8.5
   C00093 + cpd15421 <=> C00055 + cpd15547  (cytoplasm)
   Genes: pgsA

163. isoheptadecanoyl-CDPdiacylglycerol:sn-glycerol-3-phosphate 3-phosphatidyltransferase, EC 2.7.8.5
   C00093 + cpd15683 <=> C00055 + cpd15716  (cytoplasm)
   Genes: pgsA

164. anteisoheptadecanoyl-CDPdiacylglycerol:sn-glycerol-3-phosphate 3-phosphatidyltransferase, EC 2.7.8.5
   C00093 + cpd15684 <=> C00055 + cpd15717  (cytoplasm)
   Genes: pgsA

165. isotetradecanoyl-CDPdiacylglycerol:sn-glycerol-3-phosphate 3-phosphatidyltransferase, EC 2.7.8.5
   C00093 + cpd15685 <=> C00055 + cpd15718  (cytoplasm)
   Genes: pgsA

166. isopentadecanoyl-CDPdiacylglycerol:sn-glycerol-3-phosphate 3-phosphatidyltransferase, EC 2.7.8.5
   C00093 + cpd15686 <=> C00055 + cpd15719  (cytoplasm)
   Genes: pgsA

167. anteisopentadecanoyl-CDPdiacylglycerol:sn-glycerol-3-phosphate 3-phosphatidyltransferase, EC 2.7.8.5
   C00093 + cpd15687 <=> C00055 + cpd15720  (cytoplasm)
   Genes: pgsA

168. isohexadecanoyl-CDPdiacylglycerol:sn-glycerol-3-phosphate 3-phosphatidyltransferase, EC 2.7.8.5
   C00093 + cpd15688 <=> C00055 + cpd15721  (cytoplasm)
   Genes: pgsA

169. palmitoyl-lipoteichoic acid synthesis (n=24), linked, unsubstituted, EC 2.7.8.12
   24 C00513 + cpd15728 <=> 24 C00055 + cpd15746  (cytoplasm)
   Genes: tagF

170. myristoyl-lipoteichoic acid synthesis (n=24), linked, unsubstituted, EC 2.7.8.12
   24 C00513 + cpd15729 <=> 24 C00055 + cpd15747  (cytoplasm)
   Genes: tagF

171. stearoyl-lipoteichoic acid synthesis (n=24), linked, unsubstituted, EC 2.7.8.12
   24 C00513 + cpd15730 <=> 24 C00055 + cpd15748  (cytoplasm)
   Genes: tagF

172. isoheptadecanoyl-lipoteichoic acid synthesis (n=24), linked, unsubstituted, EC 2.7.8.12
   24 C00513 + cpd15731 <=> 24 C00055 + cpd15749  (cytoplasm)
   Genes: tagF

173. anteisoheptadecanoyl-lipoteichoic acid synthesis (n=24), linked, unsubstituted, EC 2.7.8.12
   24 C00513 + cpd15732 <=> 24 C00055 + cpd15750  (cytoplasm)
   Genes: tagF

174. Lipoteichoic acid biosynthesis
   0.001761 cpd15748 + 0.002339 cpd15775 + 0.009356 cpd15752 + 0.00435 cpd15761 + 0.01236 cpd15779 + 0.004866 cpd15746 + 0.006441 cpd15773 + 0.001122 cpd15747 + 0.0005201 cpd15756 + 0.002264 cpd15754 + 0.002997 cpd15781 + 0.008667 cpd15750 + 0.003687 cpd15749 + 0.01149 cpd15777 + 0.0008257 cpd15757 + 0.002032 cpd15764 + 0.0004655 cpd15765 + 0.004053 cpd15759 + 0.003631 cpd15768 + 0.01585 cpd15753 + 0.0005365 cpd15751 + 0.0002227 cpd15769 + 0.00737 cpd15762 + 0.001545 cpd15767 + 0.004889 cpd15776 + 0.002269 cpd15755 + 0.001724 cpd15758 + 0.0002488 cpd15760 + 0.001056 cpd15763 + 0.0007401 cpd15766 + 0.003895 cpd15770 + 0.006599 cpd15771 + 0.0009457 cpd15772 + 0.00148 cpd15774 + 0.0007078 cpd15778 + 0.02094 cpd15780 <=> cpd15670  (cytoplasm)

175. anteisoheptadecanoyl-lipoteichoic acid synthesis (n=24), linked, glucose substituted, EC 2.4.1.52
   24 C00029 + cpd15750 <=> 24 C00015 + cpd15759  (cytoplasm)
   Genes: tagE

176. UDP-N-acetyl-D-glucosamine 2-epimerase
   C00001 + C00043 <=> C00015 + C00645  (cytoplasm)
   Genes: mnaA

177. D-Mannitol:NAD+ 2-oxidoreductase
   C00140 <=> C00645  (cytoplasm)

178. N-Acetylneuraminate pyruvate-lyase (pyruvate-phosphorylating)
   C00001 + C00074 + C00645 => C00009 + C00080 + C00270  (cytoplasm)
   Genes: spsE

179. ATP:L-aspartate 4-phosphotransferase
   C00080 + C00002 + C00049 => C00008 + C03082  (cytoplasm)
   Genes: dapG or lysCA or thrD

180. L-Aspartate-4-semialdehyde:NADP+ oxidoreductase (phosphorylating)
   C00005 + C03082 => C00009 + C00006 + C00441  (cytoplasm)
   Genes: asd

181. L-Homoserine:NAD+ oxidoreductase
   C00003 + C00263 <=> C00080 + C00004 + C00441  (cytoplasm)
   Genes: hom

182. L-Aspartate 1-carboxy-lyase
   C00080 + C00049 => C00011 + C00099  (cytoplasm)
   Genes: panD

183. (R)-Pantoate:beta-alanine ligase (AMP-forming)
   C00002 + C00099 + C00522 => C00013 + C00020 + C00864  (cytoplasm)
   Genes: panC

184. ATP:pantothenate 4'-phosphotransferase
   C00002 + C00864 => C00008 + C03492  (cytoplasm)
   Genes: coaA or coaX

185. phosphopantothenate-cysteine ligase
   C00063 + C00097 + C03492 => C00013 + C00055 + C04352  (cytoplasm)
   Genes: coaBC

186. isotetradecanoyl-lipoteichoic acid synthesis (n=24), linked, unsubstituted, EC 2.7.8.12
   24 C00513 + cpd15733 <=> 24 C00055 + cpd15751  (cytoplasm)
   Genes: tagF

187. isopentadecanoyl-lipoteichoic acid synthesis (n=24), linked, unsubstituted, EC 2.7.8.12
   24 C00513 + cpd15734 <=> 24 C00055 + cpd15752  (cytoplasm)
   Genes: tagF

188. anteisopentadecanoyl-lipoteichoic acid synthesis (n=24), linked, unsubstituted, EC 2.7.8.12
   24 C00513 + cpd15735 <=> 24 C00055 + cpd15753  (cytoplasm)
   Genes: tagF

189. anteisopentadecanoyl-lipoteichoic acid synthesis (n=24), linked, glucose substituted, EC 2.4.1.52
   24 C00029 + cpd15753 <=> 24 C00015 + cpd15762  (cytoplasm)
   Genes: tagE

190. 2'-Deoxyuridine 5'-diphosphate:oxidized-thioredoxin
   C00015 + C00342 => C00001 + C00343 + C01346  (cytoplasm)
   Genes: (nrdE and nrdF and nrdI) or (nrdE and nrdF and nrdFB and nrdEB and nrdI)

191. L-Glutamine amidohydrolase
   C00001 + C00064 => C00014 + C00025  (cytoplasm)
   Genes: glsB or glsA

192. Acetyl-CoA:L-glutamate N-acetyltransferase
   C00025 + C00024 => C00080 + C00010 + C00624  (cytoplasm)
   Genes: argJ

193. Butanoyl-CoA:orthophosphate butanoyltransferase
   C00009 + C00080 + C00136 <=> C00010 + C02527  (cytoplasm)
   Genes: ptb

194. Acetyl-CoA:acetyl-CoA C-acetyltransferase
   C00024 + C00136 <=> C00010 + C05269  (cytoplasm)
   Genes: fadA or yhfS or mmgA

195. (S)-Hydroxyhexanoyl-CoA:NAD+ oxidoreductase
   C00003 + C05268 <=> C00080 + C00004 + C05269  (cytoplasm)
   Genes: fadN

196. Oxalate carboxy-lyase
   C00080 + C00209 => C00011 + C00058  (cytoplasm)
   Genes: oxdD or oxdC

197. Formate:NAD+ oxidoreductase
   C00003 + C00058 => C00011 + C00004  (cytoplasm)
   Genes: yrhE or yjgC or yoaE or fdhD

198. methanol:NAD+ oxidoreductase
   C00003 + C00132 <=> C00080 + C00004 + C00067  (cytoplasm)

199. D-arabino-3-Hexulose 6-phosphate formaldehyde-lyase
   C00067 + C00199 <=> C06019  (cytoplasm)
   Genes: hxlA

200. rxn03644
   C06019 <=> C05345  (cytoplasm)
   Genes: hxlB

201. D-Fructose 6-phosphate:D-glyceraldehyde-3-phosphate glycolaldehyde transferase
   C05345 + C00118 <=> C00231 + C00279  (cytoplasm)
   Genes: tktA

202. Sedoheptulose 1,7-bisphosphate D-glyceraldehyde-3-phosphate-lyase
   C00447 <=> C00111 + C00279  (cytoplasm)
   Genes: fbaA

203. Glycerone-phosphate phospho-lyase
   C00111 => C00009 + C00080 + C00546  (cytoplasm)
   Genes: mgsA

204. ATP:sulfate adenylyltransferase
   C00080 + C00002 + C00059 => C00013 + C00224  (cytoplasm)
   Genes: yitA or sat

205. ATP:adenylylsulfate 3'-phosphotransferase
   C00002 + C00224 => C00008 + C00053  (cytoplasm)
   Genes: yisZ or cysC

206. adenosine 3',5'-bisphosphate,sulfite:oxidized-thioredoxin oxidoreductase
   C00053 + C00342 => C00054 + C11481 + C00343  (cytoplasm)
   Genes: cysH or yitB

207. CoA:apo-[acyl-carrier-protein] pantetheinephosphotransferase
   C00010 + C03688 <=> C00054 + C00229  (cytoplasm)
   Genes: acpS and acpA

208. [Acyl-carrier-protein] 4'-pantetheine-phosphohydrolase
   C00001 + C00229 => C01134 + C03688  (cytoplasm)

209. ATP:pantetheine-4'-phosphate adenylyltransferase
   C00002 + C01134 => C00013 + C00882  (cytoplasm)
   Genes: coaD

210. ATP:dephospho-CoA 3'-phosphotransferase
   C00002 + C00882 => C00008 + C00010  (cytoplasm)
   Genes: coaE

211. Palmitate:CoA ligase (AMP-forming)
   C00080 + C00002 + C00010 + C00249 => C00013 + C00020 + C00154  (cytoplasm)
   Genes: lcfB or lcfA or ydaB or yhfT or ldeI or pksJ

212. hexadecanoyl-ACP:[acyl-carrier-protein] transferase
   C00010 + C05764 <=> C00154 + C00229  (cytoplasm)
   Genes: fabD

213. acetyl-CoA:[acyl-carrier-protein] S-acetyltransferase
   C00024 + C00229 <=> C00010 + C03939  (cytoplasm)
   Genes: (fabHA and fabF) or (fabHB and fabF)

214. Acyl-[acyl-carrier-protein]:malonyl-[acyl-carrier-protein]
   C00080 + C03939 + C01209 => C00011 + C00229 + C05744  (cytoplasm)
   Genes: (fabHA and fabF) or (fabHB and fabF)

215. (3R)-3-Hydroxybutanoyl-[acyl-carrier protein]:NADP+ oxidoreductase
   C00006 + C04618 <=> C00080 + C00005 + C05744  (cytoplasm)
   Genes: fabG or efpI or ytkK

216. L-Arginine carboxy-lyase
   C00080 + C00062 => C00011 + C00179  (cytoplasm)
   Genes: speA or yaaO

217. Agmatine amidinohydrolase
   C00001 + C00179 <=> C00086 + C00134  (cytoplasm)
   Genes: speB

218. T00246
   C00134 [extracellular] <=> C00134 [cytoplasm]

219. L-Arginine amidinohydrolase
   C00001 + C00062 <=> C00086 + C00077  (cytoplasm)
   Genes: argI

220. L-Ornithine:2-oxo-acid aminotransferase
   C00026 + C00077 <=> C00025 + C01165  (cytoplasm)
   Genes: rocD

221. L-glutamate 5-semialdehyde dehydratase (spontaneous)
   C01165 => C00001 + C00080 + C03912  (cytoplasm)

222. UDPglucose pyrophosphohydrolase
   C00001 + C00029 => C00105 + C00103  (cytoplasm)
   Genes: yunD

223. ATP:alpha-D-glucose-1-phosphate adenyltransferase
   C00002 + C00103 => C00013 + C00498  (cytoplasm)
   Genes: glgD and glgC

224. CDP-diacylglycerol synthetase (n-C16:0), EC 2.7.7.41
   C00063 + cpd15524 <=> C00013 + cpd15419  (cytoplasm)
   Genes: cdsA

225. Phosphatidylserine syntase (n-C16:0), EC 2.7.8.8
   C00065 + cpd15419 => C00080 + C00055 + cpd15555  (cytoplasm)
   Genes: pssA

226. isohexadecanoyl-lipoteichoic acid synthesis (n=24), linked, unsubstituted, EC 2.7.8.12
   24 C00513 + cpd15736 <=> 24 C00055 + cpd15754  (cytoplasm)
   Genes: tagF

227. isohexadecanoyl-lipoteichoic acid synthesis (n=24), linked, glucose substituted, EC 2.4.1.52
   24 C00029 + cpd15754 <=> 24 C00015 + cpd15763  (cytoplasm)
   Genes: tagE

228. UDP-N-acetylglucosamine-N-acetylmuramyl-(pentapeptide)pyrophosphoryl-undecaprenol N-acetylglucosamine transferase
   C00043 + C05897 <=> C00015 + C05898  (cytoplasm)
   Genes: murG

229. UDP-N-acetyl-D-mannosamine:N-acetyl-beta-D-
   C01170 + C01289 <=> C00015 + C04881  (cytoplasm)
   Genes: tagA

230. teichuronic acid (n=45), unlinked, GalNAc-GlcA repeated
   45 C00167 + 45 C00203 <=> 45 C00080 + 45 C00015 + 45 C00105 + cpd15634  (cytoplasm)
   Genes: tuaH and tuaG and tuaF and tuaE and tuaC and tuaB and tuaAn

231. 2-Oxoglutarate:Thiamin diphosphate 2-oxidoreductase(decarboxylating
   C00080 + C00068 + C00026 => C00011 + C05381  (cytoplasm)
   Genes: odhA

232. 3-Carboxy-1-hydroxypropyl-ThPP:lipoamde
   C05381 + C15972 <=> C00068 + C16254  (cytoplasm)
   Genes: odhA

233. succinyl-CoA:enzyme N6-(dihydrolipoyl)lysine S-succinyltransferase
   C00091 + C15973 <=> C00010 + C16254  (cytoplasm)
   Genes: odhB

234. Acetoacetate:CoA ligase (AMP-forming)
   C00080 + C00002 + C00010 + C00164 => C00013 + C00020 + C00332  (cytoplasm)
   Genes: ldeI

235. CDP-diacylglycerol synthetase (n-C18:0), EC 2.7.7.41
   C00063 + cpd15526 <=> C00013 + cpd15421  (cytoplasm)
   Genes: cdsA

236. Phosphatidylserine syntase (n-C18:0), EC 2.7.8.8
   C00065 + cpd15421 => C00080 + C00055 + cpd15557  (cytoplasm)
   Genes: pssA

237. Phosphoenolpyruvate:UDP-N-acetyl-D-glucosamine
   C00074 + C00043 <=> C00009 + C00080 + C04631  (cytoplasm)
   Genes: murAA or murAB

238. L-Arogenate hydro-lyase (decarboxylating)
   C00080 + C00826 => C00001 + C00011 + C00079  (cytoplasm)

239. Acetamide amidohydrolase
   C00001 + C06244 => C00014 + C00033  (cytoplasm)
   Genes: mtnU

240. N2-Acetyl-L-ornithine amidohydrolase
   C00001 + C00437 <=> C00033 + C00077  (cytoplasm)
   Genes: yodQ or thiQ or sndC

241. Acetaldehyde:NAD+ oxidoreductase
   C00001 + C00003 + C00084 <=> 2 C00080 + C00004 + C00033  (cytoplasm)
   Genes: vdhT or ywdH or dhaS or aldY or aldX

242. Butanoyl-CoA:acetate CoA-transferase
   C00033 + C00136 <=> C00024 + C00246  (cytoplasm)
   Genes: yodR and yodS

243. Citrate oxaloacetate-lyase ((pro-3S)-CH2COO- -> acetyl-CoA)
   C00001 + C00024 + C00036 => C00080 + C00010 + C00158  (cytoplasm)
   Genes: citZ or citA

244. citrate hydro-lyase
   C00158 <=> C00001 + C00417  (cytoplasm)
   Genes: citB

245. L-Aspartic acid:oxygen oxidoreductase (deaminating)
   C00001 + C00007 + C00049 => C00014 + C00027 + C00036  (cytoplasm)
   Genes: nadB

246. Glutathione:hydrogen-peroxide oxidoreductase
   C00027 + 2 C00051 => 2 C00001 + C00127  (cytoplasm)
   Genes: bsaA

247. arsenate reductase
   2 C00080 + 2 C00051 + cpd01048 <=> C00001 + C00127 + C06697  (cytoplasm)
   Genes: spxA or mgsR or arsC or yusI

248. arsenite transporter via uniport
   C06697 [cytoplasm] <=> C06697 [extracellular]
   Genes: arsB or ywrK or arsF

249. GTP 7,8-8,9-dihydrolase (pyrophosphate-forming)
   3 C00001 + C00044 => C00013 + C00080 + C00058 + C01304  (cytoplasm)
   Genes: ribBA

250. 2,5-Diamino-6-hydroxy-4-(5-phosphoribosylamino)-pyrimidine
   C00001 + C00080 + C01304 => C00014 + C01268  (cytoplasm)
   Genes: ribD